Arabidopsis_lyrata_SEED_model (dengxiao01/model_contorl): genome-scale metabolic model of Arabidopsis lyrata
File Alyrata-v1.0.sbml in the GitHub repository dengxiao01/model_contorl.

The model has 1121 reactions, 1179 metabolites and 1022 genes. Metabolites by compartment: stroma_0 349, cytosol_0 331, mitochondria_0 185, peroxisome_0 118, endoplasmic_Reticulum_0 62, nucleus_0 54, extracellular_0 30, vacuole_0 24, Golgi_0 13, cell_Wall_0 12, mitochondria_IMMem_0 1.
The model file names no subsystems; reactions are grouped by the subsystem or pathway that their identifiers have in BiGG, VMH, KEGG or MetaCyc, so a group may be only a fragment of its pathway.

Subsystems (reactions, genes):
- Transport: 248, 70
- Reactions with no subsystem: 59, 65
- Pyrimidine metabolism: 59, 32
- Purine metabolism: 46, 45
- Glycolysis / Gluconeogenesis: 45, 100
- Phenylpropanoid biosynthesis: 32, 21
- Cysteine and methionine metabolism: 25, 46
- Arginine and proline metabolism: 25, 17
- Fatty acid biosynthesis: 25, 27
- Glycine, serine and threonine metabolism: 24, 36
- Terpenoid backbone biosynthesis: 24, 32
- Nicotinate and nicotinamide metabolism: 22, 21
- Alanine, aspartate and glutamate metabolism: 21, 33
- Ubiquinone and other terpenoid-quinone biosynthesis: 21, 25
- Phenylalanine, tyrosine and tryptophan biosynthesis: 18, 39
- Exchange and demand reactions: 18, 0
- Pentose phosphate pathway: 17, 31
- Citrate cycle (TCA cycle): 16, 30
- Glyoxylate and dicarboxylate metabolism: 15, 25
- Riboflavin metabolism: 15, 13
- Vitamin B6 metabolism: 14, 3
- One carbon pool by folate: 14, 18
- Folate biosynthesis: 14, 11
- superpathway of fatty acid biosynthesis II (plant): 12, 11
- Thiamine metabolism: 11, 7
- Starch and sucrose metabolism: 10, 39
- Histidine metabolism: 10, 14
- Pantothenate and CoA biosynthesis: 9, 11
- long-chain fatty acid activation: 9, 10
- Valine, leucine and isoleucine degradation: 9, 8
- Valine, leucine and isoleucine biosynthesis: 8, 18
- Carbon fixation in photosynthetic organisms: 7, 19
- Glutathione metabolism: 7, 4
- Phenylalanine metabolism: 7, 15
- Pyruvate metabolism: 6, 9
- suberin monomers biosynthesis: 6, 5
- C4 photosynthetic carbon assimilation cycle, NADP-ME type: 6, 0
- Cutin, suberine and wax biosynthesis: 6, 5
- fatty acid elongation -- saturated: 6, 5
- (aminomethyl)phosphonate degradation: 5, 10
- Lysine biosynthesis: 5, 8
- oleate biosynthesis I (plants): 5, 19
- oxygenic photosynthesis: 5, 52
- superpathway of acetyl-CoA biosynthesis: 5, 8
- Pentose and glucuronate interconversions: 4, 12
- Sulfur metabolism: 4, 4
- Flavonoid biosynthesis: 4, 9
- C4 photosynthetic carbon assimilation cycle, NAD-ME type: 4, 0
- 2-oxoisovalerate decarboxylation to isobutanoyl-CoA: 4, 7
- ubiquinol-9 biosynthesis (prokaryotic): 4, 3
- superpathway of branched chain amino acid biosynthesis: 4, 3
- NAD/NADH phosphorylation and dephosphorylation: 3, 2
- Nitrogen metabolism: 3, 4
- Cyanoamino acid metabolism: 3, 3
- Biotin metabolism: 3, 2
- ophiobolin F biosynthesis: 3, 4
- octane oxidation: 3, 10
- fatty acid salvage: 3, 10
- heterolactic fermentation: 3, 3
- phytyl diphosphate biosynthesis: 3, 1
- cis-vaccenate biosynthesis: 3, 6
- 2-oxoglutarate decarboxylation to succinyl-CoA: 3, 6
- L-methionine biosynthesis I: 3, 3
- ubiquinol-9 biosynthesis (eukaryotic): 3, 3
- chlorophyll a biosynthesis II: 3, 1
- monolignol glucosides biosynthesis: 3, 1
- gamma-linolenate biosynthesis II (animals): 3, 10
- molybdenum cofactor biosynthesis: 3, 2
- thioredoxin pathway: 3, 3
- C4 photosynthetic carbon assimilation cycle, PEPCK type: 3, 0
- itaconate biosynthesis I: 3, 0
- Fatty Acid Degradation: 2, 5
- Glycerophospholipid metabolism: 2, 3
- Amino sugar and nucleotide sugar metabolism: 2, 4
- Galactose metabolism: 2, 12
- Ascorbate and aldarate metabolism: 2, 5
- Fructose and mannose metabolism: 2, 4
- biotin biosynthesis I: 2, 5
- superpathway of purine nucleotides de novo biosynthesis II: 2, 6
- pyrimidine deoxyribonucleotides de novo biosynthesis III: 2, 6
- L-methionine biosynthesis II (plants): 2, 1
- superpathway of ammonia assimilation (plants): 2, 2
- pyridoxal 5'-phosphate biosynthesis II: 2, 3
- phylloquinol biosynthesis: 2, 2
- cutin biosynthesis: 2, 1
- thiazole biosynthesis III (eukaryotes): 2, 1
- assimilatory sulfate reduction II: 2, 1
- ribose phosphorylation: 2, 2
- sucrose degradation II (sucrose synthase): 2, 6
- pyruvate fermentation to ethanol II: 1, 4
- superpathway of chorismate metabolism: 1, 1
- S-methyl-L-methionine cycle: 1, 1
- Fatty acid elongation: 1, 2
- N-glucosylnicotinate metabolism: 1, 0
- Synthesis and degradation of ketone bodies: 1, 1
- Tyrosine metabolism: 1, 1
- L-lysine biosynthesis I: 1, 2
- beta-Alanine metabolism: 1, 1
- ATP biosynthesis: 1, 7
- superpathway of histidine, purine, and pyrimidine biosynthesis: 1, 2
- sporopollenin precursors biosynthesis: 1, 2
- Biosynthesis of unsaturated fatty acids: 1, 2
- glycerol-3-phosphate to cytochrome bo oxidase electron transfer: 1, 2
- L-methionine salvage from L-homocysteine: 1, 3
- aerobic respiration I (cytochrome c): 1, 13
- superpathway of cytosolic glycolysis (plants), pyruvate dehydrogenase and TCA cycle: 1, 6
- nitrate reduction II (assimilatory): 1, 1
- mannitol degradation II: 1, 5
- mixed acid fermentation: 1, 5
- plastoquinol-9 biosynthesis I: 1, 2
- UDP-beta-L-arabinose biosynthesis II (from beta-L-arabinose): 1, 2
- luteolin biosynthesis: 1, 8
- pyridine nucleotide cycling (plants): 1, 2
- methylerythritol phosphate pathway II: 1, 1
- 5'-deoxyadenosine degradation I: 1, 0

Biomass reaction Plant Leaf Core auto biomass: 30 H2O [cytosol_0] + 30.027 ATP [cytosol_0] + 0.0003 NAD [cytosol_0] + 0.00015 NADH [cytosol_0] + 0.0001 NADPH [cytosol_0] + 0.00013 NADP [cytosol_0] + 0.000136 CoA [cytosol_0] + 0.0001 FAD [cytosol_0] + 0.0001 Pyridoxal phosphate [cytosol_0] + 0.000543 S-Adenosyl-L-methionine [cytosol_0] + 0.13 L-Glutamate [cytosol_0] + 0.0757 Oxaloacetate [cytosol_0] + 0.15 Glycine [cytosol_0] + 0.161 L-Alanine [cytosol_0] + 0.026 GTP [cytosol_0] + 0.096 L-Lysine [cytosol_0] + 0.098 L-Aspartate [cytosol_0] + 0.0001 FMN [cytosol_0] + 0.11 L-Arginine [cytosol_0] + 0.026 CTP [cytosol_0] + 0.071 L-Glutamine [cytosol_0] + 0.1 L-Serine [cytosol_0] + 0.0001 TPP [cytosol_0] + 0.049 L-Methionine [cytosol_0] + 0.027 UTP [cytosol_0] + 0.024 L-Tryptophan [cytosol_0] + 0.074 L-Phenylalanine [cytosol_0] + 0.049 L-Tyrosine [cytosol_0] + 0.13 Glycerol-3-phosphate [cytosol_0] + 0.029 L-Cysteine [cytosol_0] + 0.0001 Tetrahydrofolate [cytosol_0] + 0.21 Cl- [cytosol_0] + 0.0001 BIOT [cytosol_0] + 0.172 L-Leucine [cytosol_0] + 0.03 dATP [cytosol_0] + 0.038 L-Histidine [cytosol_0] + 0.0001 5-10-Methylenetetrahydrofolate [cytosol_0] + 0.096 L-Proline [cytosol_0] + 0.037 L-Malate [cytosol_0] + 0.056 L-Asparagine [cytosol_0] + 0.013 Citrate [cytosol_0] + 0.127 L-Valine [cytosol_0] + 0.039 L-Lactate [cytosol_0] + 0.096 L-Threonine [cytosol_0] + 0.766 UDP-xylose [cytosol_0] + 0.0001 10-Formyltetrahydrofolate [cytosol_0] + 0.307 K+ [cytosol_0] + 0.329 Palmitate [cytosol_0] + 0.026 dGTP [cytosol_0] + 0.083 L-Isoleucine [cytosol_0] + 0.086 cis-Aconitate [cytosol_0] + 0.0001 5-Methyltetrahydrofolate [cytosol_0] + 0.0001 5-10-Methenyltetrahydrofolate [cytosol_0] + 0.026 dCTP [cytosol_0] + 0.03 TTP [cytosol_0] + 0.015 Oleate [cytosol_0] + 0.55 4-Coumarate [cytosol_0] + 0.001 Phosphopantetheine [cytosol_0] + 0.076 Ferulate [cytosol_0] + 0.011 ocdca [cytosol_0] + 0.0001 5-Formyltetrahydrofolate [cytosol_0] + 0.000975 Phytonadiol [stroma_0] + 0.0377 beta-D-Ribofuranose [cytosol_0] + 0.000155 Plastoquinol-9 [cytosol_0] + 1.59 ALPHA-D-GLUCOSE [cytosol_0] + 0.0001 2,3-dimethoxy-5-methyl-6-[(2E,6E,10E,14E,18E,22E,26E,30E)-3,7,11,15,19,23,27,31,35-nonamethylhexatriaconta-2,6,10,14,18,22,26,30,34-nonaen-1-yl]benzene-1,4-diol [cytosol_0] + 0.2271 FRUCTOSE [cytosol_0] => 30 ADP [cytosol_0] + 30 Phosphate [cytosol_0] + 0.218 PPi [cytosol_0] + 0.766 UDP [cytosol_0] + 30 H+ [cytosol_0] + Biomass [cytosol_0]

Biomass reaction Plant Leaf auto biomass: 30 H2O [cytosol_0] + 30.027 ATP [cytosol_0] + 0.0003 NAD [cytosol_0] + 0.00015 NADH [cytosol_0] + 0.0001 NADPH [cytosol_0] + 0.00013 NADP [cytosol_0] + 0.000136 CoA [cytosol_0] + 0.0001 FAD [cytosol_0] + 0.0001 Pyridoxal phosphate [cytosol_0] + 0.000543 S-Adenosyl-L-methionine [cytosol_0] + 0.13 L-Glutamate [cytosol_0] + 0.0757 Oxaloacetate [cytosol_0] + 0.15 Glycine [cytosol_0] + 0.161 L-Alanine [cytosol_0] + 0.026 GTP [cytosol_0] + 0.096 L-Lysine [cytosol_0] + 0.098 L-Aspartate [cytosol_0] + 0.0001 FMN [cytosol_0] + 0.11 L-Arginine [cytosol_0] + 0.026 CTP [cytosol_0] + 0.071 L-Glutamine [cytosol_0] + 0.1 L-Serine [cytosol_0] + 0.0001 TPP [cytosol_0] + 0.0066 L-Ascorbate [cytosol_0] + 0.049 L-Methionine [cytosol_0] + 0.027 UTP [cytosol_0] + 0.024 L-Tryptophan [cytosol_0] + 0.074 L-Phenylalanine [cytosol_0] + 0.049 L-Tyrosine [cytosol_0] + 0.13 Glycerol-3-phosphate [cytosol_0] + 0.029 L-Cysteine [cytosol_0] + 0.0001 Tetrahydrofolate [cytosol_0] + 0.21 Cl- [cytosol_0] + 0.0001 BIOT [cytosol_0] + 0.172 L-Leucine [cytosol_0] + 0.03 dATP [cytosol_0] + 0.038 L-Histidine [cytosol_0] + 0.0001 5-10-Methylenetetrahydrofolate [cytosol_0] + 0.096 L-Proline [cytosol_0] + 0.037 L-Malate [cytosol_0] + 0.056 L-Asparagine [cytosol_0] + 0.013 Citrate [cytosol_0] + 0.127 L-Valine [cytosol_0] + 0.039 L-Lactate [cytosol_0] + 0.096 L-Threonine [cytosol_0] + 0.766 UDP-xylose [cytosol_0] + 0.0001 10-Formyltetrahydrofolate [cytosol_0] + 0.307 K+ [cytosol_0] + 0.329 Palmitate [cytosol_0] + 0.026 dGTP [cytosol_0] + 0.083 L-Isoleucine [cytosol_0] + 0.086 cis-Aconitate [cytosol_0] + 0.0001 5-Methyltetrahydrofolate [cytosol_0] + 0.0001 5-10-Methenyltetrahydrofolate [cytosol_0] + 0.026 dCTP [cytosol_0] + 0.03 TTP [cytosol_0] + 0.015 Oleate [cytosol_0] + 0.55 4-Coumarate [cytosol_0] + 0.001 Phosphopantetheine [cytosol_0] + 0.076 Ferulate [cytosol_0] + 0.011 ocdca [cytosol_0] + 0.0026 beta-Carotene [cytosol_0] + 0.00033 Vitamin E [cytosol_0] + 0.0001 5-Formyltetrahydrofolate [cytosol_0] + 0.000975 Phytonadiol [stroma_0] + 0.0377 beta-D-Ribofuranose [cytosol_0] + 0.000155 Plastoquinol-9 [cytosol_0] + 1.59 ALPHA-D-GLUCOSE [cytosol_0] + 0.0001 2,3-dimethoxy-5-methyl-6-[(2E,6E,10E,14E,18E,22E,26E,30E)-3,7,11,15,19,23,27,31,35-nonamethylhexatriaconta-2,6,10,14,18,22,26,30,34-nonaen-1-yl]benzene-1,4-diol [cytosol_0] + 0.2271 FRUCTOSE [cytosol_0] => 30 ADP [cytosol_0] + 30 Phosphate [cytosol_0] + 0.218 PPi [cytosol_0] + 0.766 UDP [cytosol_0] + 30 H+ [cytosol_0] + Biomass [cytosol_0]